28118.0 (lanl/friendlyNets): Vitamin B6 metabolism
Organism: Odoribacter splanchnicus
6 reactions and 5 genes.
The model file names no subsystems; reactions are grouped by the subsystem or pathway that their identifiers have in BiGG, VMH, KEGG or MetaCyc, so a group may be only a fragment of its pathway.

1. NAD-dependent threonine 4-phosphate dehydrogenase (rxn03951_c0), EC 1.1.1.262
   4-(Phosphonooxy)-threonine + NAD <-> 2-Amino-3-oxo-4-phosphonooxybutyrate + NADH + H+  (cytosol)
   Genes: SNV25742.1

2. ATP:pyridoxal 5'-phosphotransferase (rxn00124_c0), EC 2.7.1.35
   Pyridoxal + ATP -> Pyridoxal phosphate + ADP + H+  (cytosol)
   Genes: SNV43906.1

3. ATP:pyridoxine 5'-phosphotransferase (rxn01396_c0), EC 2.7.1.-, 2.7.1.35
   Pyridoxol + ATP -> Pyridoxine phosphate + ADP + H+  (cytosol)
   Genes: SNV43906.1

4. ATP:pyridoxal 5'-phosphotransferase (rxn01807_c0), EC 2.7.1.35
   PM + ATP -> Pyridoxamine phosphate + ADP + H+  (cytosol)
   Genes: SNV43906.1

5. Pyridoxal 5-phosphate synthase (rxn05144_c0)
   L-Glutamine + Glyceraldehyde3-phosphate + D-Ribulose5-phosphate -> 3 H2O + Phosphate + Pyridoxal phosphate + L-Glutamate + H+  (cytosol)
   Genes: SNV37694.1 or SNV37702.1

6. O-Phospho-4-hydroxy-L-threonine:2-oxoglutarate aminotransferase (rxn03445_c0), EC 2.6.1.52
   2-Oxoglutarate + 4-(Phosphonooxy)-threonine <-> 2-Oxo-3-hydroxy-4-phosphobutanoate + L-Glutamate  (cytosol)
   Genes: SNV35520.1

Genes: SNV25742.1, SNV43906.1, SNV37694.1, SNV37702.1, SNV35520.1